# Biosynthesis of secondary metabolites - Amaranthus tricolor (tampala) (part 1 of 6)
KEGG pathway atri01110
Organism: Amaranthus tricolor (tampala) (Eukaryotes > Plants > Eudicots > Amaranth family)
The steps and any description are KEGG's general ones. This genome's genes are matched to them by orthology.
Class: Pathway map

Phytosterol biosynthesis, squalene 2,3-epoxide => campesterol/sitosterol (module M00917, complete in this genome)
(1) (S)-2,3-Epoxysqualene <=> Cycloartenol (R03200, EC 5.4.99.8). Catalysed by cycloartenol synthase: 130801197, 130804770.
(2) Cycloartenol <=> 24-Methylidenecycloartanol. Cycloartenol + S-Adenosyl-L-methionine <=> 24-Methylidenecycloartanol + S-Adenosyl-L-homocysteine (R07481, EC 2.1.1.41). Catalysed by sterol 24-C-methyltransferase: 130804259.
(3) 24-Methylidenecycloartanol <=> 3beta-Hydroxy-4beta,14alpha-dimethyl-9beta,19-cyclo-5alpha-ergost-24(24(1))-en-4alpha-carboxylate. 24-Methylidenecycloartanol + 6 Ferrocytochrome b5 + 3 Oxygen + 6 H+ <=> 3beta-Hydroxy-4beta,14alpha-dimethyl-9beta,19-cyclo-5alpha-ergost-24(24(1))-en-4alpha-carboxylate + 6 Ferricytochrome b5 + 4 H2O (R12377, EC 1.14.18.10). Catalysed by plant 4,4-dimethylsterol C-4alpha-methyl-monooxygenase: 130804405.
(4) 3beta-Hydroxy-4beta,14alpha-dimethyl-9beta,19-cyclo-5alpha-ergost-24(24(1))-en-4alpha-carboxylate <=> Cycloeucalenone. 3beta-Hydroxy-4beta,14alpha-dimethyl-9beta,19-cyclo-5alpha-ergost-24(24(1))-en-4alpha-carboxylate + NAD+ <=> Cycloeucalenone + NADH + CO2 + H+ (R12371, EC 1.1.1.418). Catalysed by plant 3beta-hydroxysteroid-4alpha-carboxylate 3-dehydrogenase: 130810042, 130812791, 130825301.
(5) Cycloeucalenone <=> Cycloeucalenol. Reaction R12399. No gene is listed for this step.
(6) Cycloeucalenol <=> Obtusifoliol (R03775, EC 5.5.1.9). Catalysed by cycloeucalenol cycloisomerase: 130797692.
(7) Obtusifoliol <=> 4alpha-Methyl-5alpha-ergosta-8,14,24(28)-trien-3beta-ol. Obtusifoliol + 3 [Reduced NADPH---hemoprotein reductase] + 3 Oxygen <=> 4alpha-Methyl-5alpha-ergosta-8,14,24(28)-trien-3beta-ol + Formate + 3 [Oxidized NADPH---hemoprotein reductase] + 4 H2O (R05731, EC 1.14.14.154). Catalysed by sterol 14alpha-demethylase: 130798023, 130798024.
(8) 4alpha-Methyl-5alpha-ergosta-8,14,24(28)-trien-3beta-ol <=> 4alpha-Methylfecosterol. 4alpha-Methyl-5alpha-ergosta-8,14,24(28)-trien-3beta-ol + NADPH + H+ <=> 4alpha-Methylfecosterol + NADP+ (R07483, EC 1.3.1.70). Catalysed by Delta14-sterol reductase: 130827352.
(9) 4alpha-Methylfecosterol <=> 24-Methylenelophenol (R07484, EC 5.3.3.5). Catalysed by cholestenol Delta-isomerase: 130815529, 130815990, 130828213.
(10) 24-Methylenelophenol <=> 24-Ethylidenelophenol. S-Adenosyl-L-methionine + 24-Methylenelophenol <=> S-Adenosyl-L-homocysteine + 24-Ethylidenelophenol (R05776, EC 2.1.1.143). Catalysed by 24-methylenesterol C-methyltransferase: 130797500, 130810287.
(11) 24-Ethylidenelophenol <=> 4alpha-Carboxy-stigmasta-7,24(24(1))-dien-3beta-ol. 24-Ethylidenelophenol + 6 Ferrocytochrome b5 + 3 Oxygen + 6 H+ <=> 4alpha-Carboxy-stigmasta-7,24(24(1))-dien-3beta-ol + 6 Ferricytochrome b5 + 4 H2O (R12379, EC 1.14.18.11). Catalysed by plant 4alpha-monomethylsterol monooxygenase: 130814075.
(12) 4alpha-Carboxy-stigmasta-7,24(24(1))-dien-3beta-ol <=> Avenastenone. 4alpha-Carboxy-stigmasta-7,24(24(1))-dien-3beta-ol + NAD+ <=> Avenastenone + NADH + CO2 + H+ (R12376, EC 1.1.1.418). Catalysed by plant 3beta-hydroxysteroid-4alpha-carboxylate 3-dehydrogenase: 130810042, 130812791, 130825301.
(13) Avenastenone <=> Delta7-Avenasterol. Reaction R12401. No gene is listed for this step.
(14) Delta7-Avenasterol <=> 5-Dehydroavenasterol. Delta7-Avenasterol + 2 Ferrocytochrome b5 + Oxygen + 2 H+ <=> 5-Dehydroavenasterol + 2 Ferricytochrome b5 + 2 H2O (R07486, EC 1.14.19.20). Catalysed by Delta7-sterol 5-desaturase: 130802273, 130825795, 130825948.
(15) 5-Dehydroavenasterol <=> Isofucosterol (R07487, EC 1.3.1.21). Catalysed by 7-dehydrocholesterol reductase: 130813920.
(16) Isofucosterol <=> beta-Sitosterol. Isofucosterol + NADPH + H+ <=> beta-Sitosterol + NADP+ (R07488, EC 1.3.1.-). Catalysed by Delta24-sterol reductase: 130806205.
(17) From the product of step 9: 24-Methylenelophenol <=> 3beta-Hydroxyergosta-7,24(24(1))-dien-4alpha-carboxylate. 24-Methylenelophenol + 6 Ferrocytochrome b5 + 3 Oxygen + 6 H+ <=> 3beta-Hydroxyergosta-7,24(24(1))-dien-4alpha-carboxylate + 6 Ferricytochrome b5 + 4 H2O (R12378, EC 1.14.18.11). Catalysed by plant 4alpha-monomethylsterol monooxygenase: 130814075.
(18) 3beta-Hydroxyergosta-7,24(24(1))-dien-4alpha-carboxylate <=> Episterone. 3beta-Hydroxyergosta-7,24(24(1))-dien-4alpha-carboxylate + NAD+ <=> Episterone + NADH + CO2 + H+ (R12375, EC 1.1.1.418). Catalysed by plant 3beta-hydroxysteroid-4alpha-carboxylate 3-dehydrogenase: 130810042, 130812791, 130825301.
(19) Episterone <=> Episterol. Reaction R12400. No gene is listed for this step.
(20) Episterol <=> 5-Dehydroepisterol. Episterol + 2 Ferrocytochrome b5 + Oxygen + 2 H+ <=> 5-Dehydroepisterol + 2 Ferricytochrome b5 + 2 H2O (R07491, EC 1.14.19.20). Catalysed by Delta7-sterol 5-desaturase: 130802273, 130825795, 130825948.
(21) 5-Dehydroepisterol <=> 24-Methylenecholesterol (R07492, EC 1.3.1.21). Catalysed by 7-dehydrocholesterol reductase: 130813920.
(22) 24-Methylenecholesterol <=> Campesterol. 24-Methylenecholesterol + NADPH + H+ <=> Campesterol + NADP+ (R07493, EC 1.3.1.-). Catalysed by Delta24-sterol reductase: 130806205.

Jasmonic acid biosynthesis (module M00113, complete in this genome)
(1) (9Z,12Z,15Z)-Octadecatrienoic acid <=> 13(S)-HPOT. (9Z,12Z,15Z)-Octadecatrienoic acid + Oxygen <=> 13(S)-HPOT (R07869, EC 1.13.11.12). Catalysed by lipoxygenase: 130797222, 130797295, 130807940, 130813763, 130820725, 130826747.
(2) 13(S)-HPOT <=> (9Z,15Z)-(13S)-12,13-Epoxyoctadeca-9,11,15-trienoic acid. 13(S)-HPOT <=> (9Z,15Z)-(13S)-12,13-Epoxyoctadeca-9,11,15-trienoic acid + H2O (R07863, EC 4.2.1.92). Catalysed by hydroperoxide dehydratase: 130798988, 130803699, 130827084, 130828307, 130828326, 130828333.
(3) (9Z,15Z)-(13S)-12,13-Epoxyoctadeca-9,11,15-trienoic acid <=> (9S,13S,15Z)-12-Oxophyto-10,15-dienoate (R03402, EC 5.3.99.6). Catalysed by allene oxide cyclase: 130802313, 130803830.
(4) (9S,13S,15Z)-12-Oxophyto-10,15-dienoate <=> (9S,13S,15Z)-12-Oxo-10,11-dihydrophyto-15-enoate. (9S,13S,15Z)-12-Oxo-10,11-dihydrophyto-15-enoate + NADP+ <=> (9S,13S,15Z)-12-Oxophyto-10,15-dienoate + NADPH + H+ (R03401, EC 1.3.1.42). Catalysed by 12-oxophytodienoic acid reductase: 130797683, 130809281, 130810047, 130815196, 130815424.
(5) (9S,13S,15Z)-12-Oxo-10,11-dihydrophyto-15-enoate <=> OPC8-CoA. ATP + (9S,13S,15Z)-12-Oxo-10,11-dihydrophyto-15-enoate + CoA <=> AMP + Diphosphate + OPC8-CoA (R07887, EC 6.2.1.-). Catalysed by OPC-8:0 CoA ligase 1: 130809820.
(6) OPC8-CoA <=> trans-2-Enoyl-OPC8-CoA. OPC8-CoA + FAD <=> trans-2-Enoyl-OPC8-CoA + FADH2 (R07888, EC 1.3.3.6). Catalysed by acyl-CoA oxidase: 130801245, 130804752, 130806765, 130820171.
(7) trans-2-Enoyl-OPC8-CoA <=> 3-Oxo-OPC8-CoA. 3-Hydroxy-OPC8-CoA <=> trans-2-Enoyl-OPC8-CoA + H2O (R07889, EC 4.2.1.17). Catalysed by enoyl-CoA hydratase/3-hydroxyacyl-CoA dehydrogenase: 130814976, 130824610, 130825926. Alternatively: 3-Hydroxy-OPC8-CoA + NAD+ <=> 3-Oxo-OPC8-CoA + NADH + H+ (R07890, EC 1.1.1.211, 1.1.1.35). Catalysed by enoyl-CoA hydratase/3-hydroxyacyl-CoA dehydrogenase: 130814976, 130824610, 130825926.
(8) 3-Oxo-OPC8-CoA <=> OPC6-CoA. OPC6-CoA + Acetyl-CoA <=> CoA + 3-Oxo-OPC8-CoA (R07891, EC 2.3.1.16). Catalysed by acetyl-CoA acyltransferase 1: 130813140, 130827900.
(9) OPC6-CoA <=> trans-2-Enoyl-OPC6-CoA. OPC6-CoA + FAD <=> trans-2-Enoyl-OPC6-CoA + FADH2 (R07892, EC 1.3.3.6). Catalysed by acyl-CoA oxidase: 130801245, 130804752, 130806765, 130820171.
(10) trans-2-Enoyl-OPC6-CoA <=> 3-Oxo-OPC6-CoA. 3-Hydroxy-OPC6-CoA <=> trans-2-Enoyl-OPC6-CoA + H2O (R07893, EC 4.2.1.17). Catalysed by enoyl-CoA hydratase/3-hydroxyacyl-CoA dehydrogenase: 130814976, 130824610, 130825926. Alternatively: 3-Hydroxy-OPC6-CoA + NAD+ <=> 3-Oxo-OPC6-CoA + NADH + H+ (R07894, EC 1.1.1.211, 1.1.1.35). Catalysed by enoyl-CoA hydratase/3-hydroxyacyl-CoA dehydrogenase: 130814976, 130824610, 130825926.
(11) 3-Oxo-OPC6-CoA <=> OPC4-CoA. OPC4-CoA + Acetyl-CoA <=> CoA + 3-Oxo-OPC6-CoA (R07895, EC 2.3.1.16). Catalysed by acetyl-CoA acyltransferase 1: 130813140, 130827900.
(12) OPC4-CoA <=> trans-2-Enoyl-OPC4-CoA. OPC4-CoA + FAD <=> trans-2-Enoyl-OPC4-CoA + FADH2 (R07896, EC 1.3.3.6). Catalysed by acyl-CoA oxidase: 130801245, 130804752, 130806765, 130820171.
(13) trans-2-Enoyl-OPC4-CoA <=> 3-Oxo-OPC4-CoA. 3-Hydroxy-OPC4-CoA <=> trans-2-Enoyl-OPC4-CoA + H2O (R07897, EC 4.2.1.17). Catalysed by enoyl-CoA hydratase/3-hydroxyacyl-CoA dehydrogenase: 130814976, 130824610, 130825926. Alternatively: 3-Hydroxy-OPC4-CoA + NAD+ <=> 3-Oxo-OPC4-CoA + NADH + H+ (R07898, EC 1.1.1.211, 1.1.1.35). Catalysed by enoyl-CoA hydratase/3-hydroxyacyl-CoA dehydrogenase: 130814976, 130824610, 130825926.
(14) 3-Oxo-OPC4-CoA <=> (+)-7-Isojasmonic acid CoA. (+)-7-Isojasmonic acid CoA + Acetyl-CoA <=> CoA + 3-Oxo-OPC4-CoA (R07899, EC 2.3.1.16). Catalysed by acetyl-CoA acyltransferase 1: 130813140, 130827900.
(15) (+)-7-Isojasmonic acid CoA => (+)-7-Isojasmonic acid. Reaction R07902. No gene is listed for this step.

Monolignol biosynthesis, phenylalanine/tyrosine => monolignol (module M00039, complete in this genome)
(1) L-Phenylalanine <=> trans-Cinnamate. L-Phenylalanine <=> trans-Cinnamate + Ammonia (R00697, EC 4.3.1.24). Catalysed by phenylalanine ammonia-lyase: 130812846, 130827609.
(2) trans-Cinnamate <=> 4-Coumarate. trans-Cinnamate + [Reduced NADPH---hemoprotein reductase] + Oxygen <=> 4-Coumarate + [Oxidized NADPH---hemoprotein reductase] + H2O (R02253, EC 1.14.14.91). Catalysed by trans-cinnamate 4-monooxygenase: 130797825, 130812560, 130812562, 130827118, 130827238.
(3) New starting compound: L-Tyrosine <=> 4-Coumarate. Reaction R00737. No gene is listed for this step.
(4) 4-Coumarate <=> p-Coumaroyl-CoA. ATP + 4-Coumarate + CoA <=> AMP + Diphosphate + p-Coumaroyl-CoA (R01616, EC 6.2.1.12). Catalysed by 4-coumarate--CoA ligase: 130797682, 130798435, 130800438, 130801676, 130808925, 130814686, 130820390, 130824503.
(5) p-Coumaroyl-CoA <=> 4-Hydroxycinnamyl aldehyde. 4-Hydroxycinnamyl aldehyde + CoA + NADP+ <=> p-Coumaroyl-CoA + NADPH + H+ (R01615, EC 1.2.1.44). Catalysed by cinnamoyl-CoA reductase: 130806397.
(6) 4-Hydroxycinnamyl aldehyde <=> 4-Coumaryl alcohol. 4-Hydroxycinnamyl aldehyde + NADPH + H+ <=> 4-Coumaryl alcohol + NADP+ (R07437, EC 1.1.1.195). Catalysed by cinnamyl-alcohol dehydrogenase: 130797511, 130809316, 130810177, 130811139, 130824915; cinnamyl-alcohol dehydrogenase: 130797538, 130799704, 130803649.
(7) From the product of step 4: p-Coumaroyl-CoA <=> 4-Coumaroylshikimate. p-Coumaroyl-CoA + Shikimate <=> CoA + 4-Coumaroylshikimate (R02416, EC 2.3.1.133). Catalysed by shikimate O-hydroxycinnamoyltransferase: 130797037, 130805783, 130811294.
(8) 4-Coumaroylshikimate <=> 5-O-Caffeoylshikimic acid. 4-Coumaroylshikimate + [Reduced NADPH---hemoprotein reductase] + Oxygen <=> 5-O-Caffeoylshikimic acid + [Oxidized NADPH---hemoprotein reductase] + H2O (R06582, EC 1.14.14.96). Catalysed by 5-O-(4-coumaroyl)-D-quinate 3'-monooxygenase: 130800658, 130821286, 130827890.
(9) 5-O-Caffeoylshikimic acid <=> Caffeoyl-CoA. 5-O-Caffeoylshikimic acid + CoA <=> Caffeoyl-CoA + Shikimate (R07433, EC 2.3.1.133). Catalysed by shikimate O-hydroxycinnamoyltransferase: 130797037, 130805783, 130811294.
(10) Caffeoyl-CoA <=> Feruloyl-CoA. S-Adenosyl-L-methionine + Caffeoyl-CoA <=> S-Adenosyl-L-homocysteine + Feruloyl-CoA (R01942, EC 2.1.1.104). Catalysed by caffeoyl-CoA O-methyltransferase: 130806664, 130815392, 130816001, 130823900.
(11) Feruloyl-CoA <=> Coniferyl aldehyde. Coniferyl aldehyde + CoA + NADP+ <=> Feruloyl-CoA + NADPH + H+ (R02193, EC 1.2.1.44). Catalysed by cinnamoyl-CoA reductase: 130806397.
(12) Coniferyl aldehyde <=> Coniferyl alcohol. Coniferyl alcohol + NADP+ <=> Coniferyl aldehyde + NADPH + H+ (R02593, EC 1.1.1.195). Catalysed by cinnamyl-alcohol dehydrogenase: 130797511, 130809316, 130810177, 130811139, 130824915; cinnamyl-alcohol dehydrogenase: 130797538, 130799704, 130803649.
(13) From the product of step 11: Coniferyl aldehyde <=> 5-Hydroxyconiferaldehyde. Coniferyl aldehyde + NADPH + H+ + Oxygen <=> 5-Hydroxyconiferaldehyde + NADP+ + H2O (R06572, EC 1.14.13.-). Catalysed by ferulate-5-hydroxylase: 130808139, 130820304.
(14) 5-Hydroxyconiferaldehyde <=> Sinapoyl aldehyde. 5-Hydroxyconiferaldehyde + S-Adenosyl-L-methionine <=> Sinapoyl aldehyde + S-Adenosyl-L-homocysteine (R06576, EC 2.1.1.68). Catalysed by caffeic acid 3-O-methyltransferase / acetylserotonin O-methyltransferase / flavone 3'-O-methyltransferase: 130806644, 130809948, 130809949, 130824825, 130825451, 130825452, 130825453, 130825454, 130825773.
(15) Sinapoyl aldehyde <=> Sinapyl alcohol. Sinapyl alcohol + NADP+ <=> Sinapoyl aldehyde + NADPH + H+ (R03918, EC 1.1.1.195). Catalysed by cinnamyl-alcohol dehydrogenase: 130797511, 130809316, 130810177, 130811139, 130824915; cinnamyl-alcohol dehydrogenase: 130797538, 130799704, 130803649.

Tocopherol/tocotorienol biosynthesis, homogentisate + phytyl/geranylgeranyl-PP => tocopherol/tocotorienol (module M00112, complete in this genome)
(1) Phytyl diphosphate + Homogentisate <=> 2-Methyl-6-phytylquinol. Phytyl diphosphate + Homogentisate <=> 2-Methyl-6-phytylquinol + Diphosphate + CO2 (R07500, EC 2.5.1.115). Catalysed by homogentisate phytyltransferase / homogentisate geranylgeranyltransferase: 130814799, 130815201.
(2) 2-Methyl-6-phytylquinol <=> 2,3-Dimethyl-5-phytylquinol. 2-Methyl-6-phytylquinol + S-Adenosyl-L-methionine <=> 2,3-Dimethyl-5-phytylquinol + S-Adenosyl-L-homocysteine (R07501, EC 2.1.1.295). Catalysed by MPBQ/MSBQ methyltransferase: 130798551, 130800249.
(3) 2,3-Dimethyl-5-phytylquinol <=> gamma-Tocopherol (R07502, EC 5.5.1.24). Catalysed by tocopherol cyclase: 130802855, 130802856.
(4) gamma-Tocopherol <=> alpha-Tocopherol. S-Adenosyl-L-methionine + gamma-Tocopherol <=> S-Adenosyl-L-homocysteine + alpha-Tocopherol (R07236, EC 2.1.1.95). Catalysed by tocopherol O-methyltransferase: 130808217, 130823885, 130825775.
(5) From the product of step 1: 2-Methyl-6-phytylquinol <=> delta-Tocopherol (R07503, EC 5.5.1.24). Catalysed by tocopherol cyclase: 130802855, 130802856.
(6) delta-Tocopherol <=> beta-Tocopherol. delta-Tocopherol + S-Adenosyl-L-methionine <=> beta-Tocopherol + S-Adenosyl-L-homocysteine (R07504, EC 2.1.1.95). Catalysed by tocopherol O-methyltransferase: 130808217, 130823885, 130825775.
(7) From the substrate of step 1: Geranylgeranyl diphosphate + Homogentisate <=> 6-Geranylgeranyl-2-methylbenzene-1,4-diol. Geranylgeranyl diphosphate + Homogentisate <=> Diphosphate + 6-Geranylgeranyl-2-methylbenzene-1,4-diol + CO2 (R10708, EC 2.5.1.116). Catalysed by homogentisate phytyltransferase / homogentisate geranylgeranyltransferase: 130814799, 130815201.
(8) 6-Geranylgeranyl-2-methylbenzene-1,4-diol <=> 6-Geranylgeranyl-2,3-dimethylbenzene-1,4-diol. S-Adenosyl-L-methionine + 6-Geranylgeranyl-2-methylbenzene-1,4-diol <=> S-Adenosyl-L-homocysteine + 6-Geranylgeranyl-2,3-dimethylbenzene-1,4-diol (R10710, EC 2.1.1.295). Catalysed by MPBQ/MSBQ methyltransferase: 130798551, 130800249.
(9) 6-Geranylgeranyl-2,3-dimethylbenzene-1,4-diol <=> gamma-Tocotrienol. gamma-Tocotrienol <=> 6-Geranylgeranyl-2,3-dimethylbenzene-1,4-diol (R10624, EC 5.5.1.24). Catalysed by tocopherol cyclase: 130802855, 130802856.
(10) gamma-Tocotrienol <=> alpha-Tocotrienol. S-Adenosyl-L-methionine + gamma-Tocotrienol <=> S-Adenosyl-L-homocysteine + alpha-Tocotrienol (R10491, EC 2.1.1.95). Catalysed by tocopherol O-methyltransferase: 130808217, 130823885, 130825775.
(11) From the product of step 7: 6-Geranylgeranyl-2-methylbenzene-1,4-diol <=> delta-Tocotrienol. delta-Tocotrienol <=> 6-Geranylgeranyl-2-methylbenzene-1,4-diol (R10623, EC 5.5.1.24). Catalysed by tocopherol cyclase: 130802855, 130802856.
(12) delta-Tocotrienol <=> beta-Tocotrienol. S-Adenosyl-L-methionine + delta-Tocotrienol <=> S-Adenosyl-L-homocysteine + beta-Tocotrienol (R10492, EC 2.1.1.95). Catalysed by tocopherol O-methyltransferase: 130808217, 130823885, 130825775.

Lycopene biosynthesis, geranylgeranyl-PP => lycopene (module M00097, complete in this genome)
(1) Geranylgeranyl diphosphate <=> Prephytoene diphosphate. 2 Geranylgeranyl diphosphate <=> Diphosphate + Prephytoene diphosphate (R02065, EC 2.5.1.32). Catalysed by 15-cis-phytoene synthase: 130817530, 130828329, 130828875.
(2) Prephytoene diphosphate <=> 15-cis-Phytoene. Prephytoene diphosphate <=> Diphosphate + 15-cis-Phytoene (R04218, EC 2.5.1.32). Catalysed by 15-cis-phytoene synthase: 130817530, 130828329, 130828875.
(3) 15-cis-Phytoene <=> 15,9'-dicis-Phytofluene. 15-cis-Phytoene + Plastoquinone <=> 15,9'-dicis-Phytofluene + Plastoquinol (R09653, EC 1.3.5.5). Catalysed by 15-cis-phytoene desaturase: 130827296.
(4) 15,9'-dicis-Phytofluene <=> 9,15,9'-tricis-zeta-Carotene. 15,9'-dicis-Phytofluene + Plastoquinone <=> 9,15,9'-tricis-zeta-Carotene + Plastoquinol (R09654, EC 1.3.5.5). Catalysed by 15-cis-phytoene desaturase: 130827296.
(5) 9,15,9'-tricis-zeta-Carotene <=> 9,9'-dicis-zeta-Carotene (R09655, EC 5.2.1.12). Catalysed by zeta-carotene isomerase: 130806995, 130811322.
(6) 9,9'-dicis-zeta-Carotene <=> 7,9,9'-tricis-Neurosporene. 9,9'-dicis-zeta-Carotene + Quinone <=> 7,9,9'-tricis-Neurosporene + Hydroquinone (R09656, EC 1.3.5.6). Catalysed by zeta-carotene desaturase: 130817454.
(7) 7,9,9'-tricis-Neurosporene <=> 7,9,7',9'-tetracis-Lycopene. 7,9,9'-tricis-Neurosporene + Quinone <=> 7,9,7',9'-tetracis-Lycopene + Hydroquinone (R09658, EC 1.3.5.6). Catalysed by zeta-carotene desaturase: 130817454.
(8) 7,9,7',9'-tetracis-Lycopene <=> Lycopene (R07512, EC 5.2.1.13). Catalysed by prolycopene isomerase: 130804473.
(9) From the product of step 2: 15-cis-Phytoene <=> all-trans-Phytofluene. Reaction R09692. No gene is listed for this step.
(10) all-trans-Phytofluene <=> all-trans-zeta-Carotene. all-trans-Phytofluene + Acceptor <=> all-trans-zeta-Carotene + Reduced acceptor (R04787, EC 1.3.5.5). Catalysed by 15-cis-phytoene desaturase: 130827296.
(11) all-trans-zeta-Carotene <=> all-trans-Neurosporene. all-trans-zeta-Carotene + Reduced acceptor + Oxygen <=> all-trans-Neurosporene + 2 H2O + Acceptor (R04798, EC 1.3.5.6). Catalysed by zeta-carotene desaturase: 130817454.
(12) all-trans-Neurosporene <=> Lycopene. all-trans-Neurosporene + Reduced acceptor + Oxygen <=> Lycopene + Acceptor + 2 H2O (R04800, EC 1.3.5.6). Catalysed by zeta-carotene desaturase: 130817454.

Photorespiration (module M00532, complete in this genome)
(1) D-Ribulose 1,5-bisphosphate <=> 2-Phosphoglycolate + 3-Phospho-D-glycerate. D-Ribulose 1,5-bisphosphate + Oxygen <=> 3-Phospho-D-glycerate + 2-Phosphoglycolate (R03140, EC 4.1.1.39). Catalysed by ribulose-bisphosphate carboxylase large chain: 130797907, 130802072, 130802106, 130811455, 130815221, 130818622, 130820217, 130820320, 130826604, 130826959, 130827057, 130827083, rbcL (73918798); ribulose-bisphosphate carboxylase small chain: 130798702, 130802294, 130804303, 130804681, 130804684, 130806805.
(2) 2-Phosphoglycolate <=> Glycolate. 2-Phosphoglycolate + H2O <=> Glycolate + Orthophosphate (R01334, EC 3.1.3.18). Catalysed by phosphoglycolate phosphatase: 130797036, 130824098.
(3) Glycolate + Oxygen <=> Glyoxylate + Hydrogen peroxide (R00475, EC 1.1.3.15). Catalysed by (S)-2-hydroxy-acid oxidase: 130818209, 130823105, 130823106, 130827594, 130828899.
(4) Hydrogen peroxide <=> Oxygen. 2 Hydrogen peroxide <=> Oxygen + 2 H2O (R00009, EC 1.11.1.6). Catalysed by catalase: 130797417, 130810457, 130810458.
(5) From the product of step 3: Glyoxylate + L-Glutamate <=> 2-Oxoglutarate + Glycine. Glycine + 2-Oxoglutarate <=> Glyoxylate + L-Glutamate (R00372, EC 2.6.1.4, 2.6.1.44). Catalysed by alanine-glyoxylate transaminase / (R)-3-amino-2-methylpropionate-pyruvate transaminase: 130814179, 130820621, 130827818; alanine-glyoxylate transaminase / serine-glyoxylate transaminase / serine-pyruvate transaminase: 130828152; glutamate--glyoxylate aminotransferase: 130809168, 130820856.
  Alternative to step 5: Glyoxylate => Glycine. L-Alanine + Glyoxylate <=> Pyruvate + Glycine (R00369, EC 2.6.1.44). Catalysed by alanine-glyoxylate transaminase / (R)-3-amino-2-methylpropionate-pyruvate transaminase: 130814179, 130820621, 130827818; alanine-glyoxylate transaminase / serine-glyoxylate transaminase / serine-pyruvate transaminase: 130828152; glutamate--glyoxylate aminotransferase: 130809168, 130820856.
(6) Glycine <=> L-Serine. 5,10-Methylenetetrahydrofolate + Glycine + H2O <=> Tetrahydrofolate + L-Serine (R00945, EC 2.1.2.1). Catalysed by glycine hydroxymethyltransferase: 130804328, 130807399, 130808964, 130811561, 130814629, 130820661, 130821133, 130825852.
(7) L-Serine + Glyoxylate <=> Hydroxypyruvate + Glycine (R00588, EC 2.6.1.45). Catalysed by alanine-glyoxylate transaminase / serine-glyoxylate transaminase / serine-pyruvate transaminase: 130828152.
(8) Hydroxypyruvate <=> D-Glycerate. D-Glycerate + NAD+ <=> Hydroxypyruvate + NADH + H+ (R01388, EC 1.1.1.29, 1.1.1.81). Catalysed by glycerate dehydrogenase: 130798715, 130805246; glyoxylate/hydroxypyruvate reductase: 130803886, 130809850. Alternatively: D-Glycerate + NADP+ <=> Hydroxypyruvate + NADPH + H+ (R01392, EC 1.1.1.79, 1.1.1.81). Catalysed by glyoxylate/hydroxypyruvate reductase: 130803886, 130809850; glyoxylate/succinic semialdehyde reductase: 130798493, 130813237.
(9) D-Glycerate <=> 3-Phospho-D-glycerate. ATP + D-Glycerate <=> ADP + 3-Phospho-D-glycerate (R01514, EC 2.7.1.31). Catalysed by D-glycerate 3-kinase: 130818421.
(10) From the product of step 7: Glycine <=> Ammonia. Glycine + Tetrahydrofolate + NAD+ <=> 5,10-Methylenetetrahydrofolate + Ammonia + CO2 + NADH + H+ (R01221, EC 1.4.1.27). Catalysed by glycine cleavage system P protein (glycine dehydrogenase): 130797702, 130804004; dihydrolipoyl dehydrogenase: 130804390, 130804408, 130811506; glycine cleavage system T protein (aminomethyltransferase): 130814463, 130824536; glycine cleavage system H protein: 130800748, 130800750, 130803092.

Valine/isoleucine biosynthesis, pyruvate => valine / 2-oxobutanoate => isoleucine (module M00019, complete in this genome)
(1) Pyruvate <=> (S)-2-Acetolactate. (S)-2-Acetolactate + CO2 <=> 2 Pyruvate (R00226, EC 2.2.1.6). Catalysed by acetolactate synthase I/II/III large subunit: 130797457; acetolactate synthase I/III small subunit: 130797051, 130806676, 130817917.
(2) (S)-2-Acetolactate <=> 3-Hydroxy-3-methyl-2-oxobutanoic acid (R05071, EC 1.1.1.86). Catalysed by ketol-acid reductoisomerase: 130822849.
(3) 3-Hydroxy-3-methyl-2-oxobutanoic acid <=> (R)-2,3-Dihydroxy-3-methylbutanoate. (R)-2,3-Dihydroxy-3-methylbutanoate + NADP+ <=> 3-Hydroxy-3-methyl-2-oxobutanoic acid + NADPH + H+ (R04440, EC 1.1.1.86). Catalysed by ketol-acid reductoisomerase: 130822849.
  Alternative to steps 2-3: (S)-2-Acetolactate => (R)-2,3-Dihydroxy-3-methylbutanoate. (R)-2,3-Dihydroxy-3-methylbutanoate + NADP+ <=> (S)-2-Acetolactate + NADPH + H+ (R04439, EC 1.1.1.86). Catalysed by ketol-acid reductoisomerase: 130822849.
(4) (R)-2,3-Dihydroxy-3-methylbutanoate <=> 3-Methyl-2-oxobutanoic acid. (R)-2,3-Dihydroxy-3-methylbutanoate <=> 3-Methyl-2-oxobutanoic acid + H2O (R04441, EC 4.2.1.9). Catalysed by dihydroxy-acid dehydratase: 130818266.
(5) 3-Methyl-2-oxobutanoic acid <=> L-Valine. L-Valine + 2-Oxoglutarate <=> 3-Methyl-2-oxobutanoic acid + L-Glutamate (R01214, EC 2.6.1.42). Catalysed by branched-chain amino acid aminotransferase: 130798111, 130807370, 130810563, 130814812.
(6) New starting compound: 2-Oxobutanoate <=> (S)-2-Aceto-2-hydroxybutanoate. Pyruvate + 2-Oxobutanoate <=> (S)-2-Aceto-2-hydroxybutanoate + CO2 (R08648, EC 2.2.1.6). Catalysed by acetolactate synthase I/II/III large subunit: 130797457; acetolactate synthase I/III small subunit: 130797051, 130806676, 130817917.
(7) (S)-2-Aceto-2-hydroxybutanoate <=> (R)-3-Hydroxy-3-methyl-2-oxopentanoate (R05069, EC 1.1.1.86). Catalysed by ketol-acid reductoisomerase: 130822849.
(8) (R)-3-Hydroxy-3-methyl-2-oxopentanoate <=> (R)-2,3-Dihydroxy-3-methylpentanoate. (R)-2,3-Dihydroxy-3-methylpentanoate + NADP+ <=> (R)-3-Hydroxy-3-methyl-2-oxopentanoate + NADPH + H+ (R05068, EC 1.1.1.86). Catalysed by ketol-acid reductoisomerase: 130822849.
(9) (R)-2,3-Dihydroxy-3-methylpentanoate <=> (S)-3-Methyl-2-oxopentanoic acid. (R)-2,3-Dihydroxy-3-methylpentanoate <=> (S)-3-Methyl-2-oxopentanoic acid + H2O (R05070, EC 4.2.1.9). Catalysed by dihydroxy-acid dehydratase: 130818266.
(10) (S)-3-Methyl-2-oxopentanoic acid <=> L-Isoleucine. L-Isoleucine + 2-Oxoglutarate <=> (S)-3-Methyl-2-oxopentanoic acid + L-Glutamate (R02199, EC 2.6.1.42). Catalysed by branched-chain amino acid aminotransferase: 130798111, 130807370, 130810563, 130814812.

Histidine biosynthesis, PRPP => histidine (module M00026, complete in this genome)
(1) 5-Phospho-alpha-D-ribose 1-diphosphate <=> 1-(5-Phospho-D-ribosyl)-ATP. 1-(5-Phospho-D-ribosyl)-ATP + Diphosphate <=> ATP + 5-Phospho-alpha-D-ribose 1-diphosphate (R01071, EC 2.4.2.17). Catalysed by ATP phosphoribosyltransferase: 130808974, 130821416.
(2) 1-(5-Phospho-D-ribosyl)-ATP <=> Phosphoribosyl-AMP. 1-(5-Phospho-D-ribosyl)-ATP + H2O <=> Phosphoribosyl-AMP + Diphosphate (R04035, EC 3.6.1.31). Catalysed by phosphoribosyl-AMP cyclohydrolase / phosphoribosyl-ATP pyrophosphohydrolase: 130797564.
(3) Phosphoribosyl-AMP <=> 5-(5-Phospho-D-ribosylaminoformimino)-1-(5-phosphoribosyl)-imidazole-4-carboxamide. Phosphoribosyl-AMP + H2O <=> 5-(5-Phospho-D-ribosylaminoformimino)-1-(5-phosphoribosyl)-imidazole-4-carboxamide (R04037, EC 3.5.4.19). Catalysed by phosphoribosyl-AMP cyclohydrolase / phosphoribosyl-ATP pyrophosphohydrolase: 130797564.
(4) 5-(5-Phospho-D-ribosylaminoformimino)-1-(5-phosphoribosyl)-imidazole-4-carboxamide <=> N-(5'-Phospho-D-1'-ribulosylformimino)-5-amino-1-(5''-phospho-D-ribosyl)-4-imidazolecarboxamide (R04640, EC 5.3.1.16). Catalysed by phosphoribosylformimino-5-aminoimidazole carboxamide ribotide isomerase: 130818012.
(5) N-(5'-Phospho-D-1'-ribulosylformimino)-5-amino-1-(5''-phospho-D-ribosyl)-4-imidazolecarboxamide <=> D-erythro-1-(Imidazol-4-yl)glycerol 3-phosphate. N-(5'-Phospho-D-1'-ribulosylformimino)-5-amino-1-(5''-phospho-D-ribosyl)-4-imidazolecarboxamide + L-Glutamine <=> D-erythro-1-(Imidazol-4-yl)glycerol 3-phosphate + 1-(5'-Phosphoribosyl)-5-amino-4-imidazolecarboxamide + L-Glutamate (R04558, EC 4.3.2.10). Catalysed by imidazole glycerol-phosphate synthase: 130826272.
(6) D-erythro-1-(Imidazol-4-yl)glycerol 3-phosphate <=> 3-(Imidazol-4-yl)-2-oxopropyl phosphate. D-erythro-1-(Imidazol-4-yl)glycerol 3-phosphate <=> 3-(Imidazol-4-yl)-2-oxopropyl phosphate + H2O (R03457, EC 4.2.1.19). Catalysed by imidazoleglycerol-phosphate dehydratase: 130815949.
(7) 3-(Imidazol-4-yl)-2-oxopropyl phosphate <=> L-Histidinol phosphate. L-Histidinol phosphate + 2-Oxoglutarate <=> 3-(Imidazol-4-yl)-2-oxopropyl phosphate + L-Glutamate (R03243, EC 2.6.1.9). Catalysed by histidinol-phosphate aminotransferase: 130810473.
(8) L-Histidinol phosphate <=> L-Histidinol. L-Histidinol phosphate + H2O <=> L-Histidinol + Orthophosphate (R03013, EC 3.1.3.15). Catalysed by inositol-phosphate phosphatase / L-galactose 1-phosphate phosphatase / histidinol-phosphatase: 130823150.
(9) L-Histidinol <=> L-Histidinal. L-Histidinol + NAD+ <=> L-Histidinal + NADH + H+ (R03012, EC 1.1.1.23). Catalysed by histidinol dehydrogenase: 130811501.
(10) L-Histidinal <=> L-Histidine. L-Histidinal + H2O + NAD+ <=> L-Histidine + NADH + H+ (R01163, EC 1.1.1.23). Catalysed by histidinol dehydrogenase: 130811501.

Heme biosynthesis, plants and bacteria, glutamate => heme (module M00121, complete in this genome)
(1) L-Glutamate <=> L-Glutamyl-tRNA(Glu). tRNA(Glu) + L-Glutamate + ATP <=> L-Glutamyl-tRNA(Glu) + Diphosphate + AMP (R05578, EC 6.1.1.17). Catalysed by glutamyl-tRNA synthetase: 130800214, 130825570.
(2) L-Glutamyl-tRNA(Glu) <=> (S)-4-Amino-5-oxopentanoate. L-Glutamyl-tRNA(Glu) + NADPH + H+ <=> (S)-4-Amino-5-oxopentanoate + tRNA(Glu) + NADP+ (R04109, EC 1.2.1.70). Catalysed by glutamyl-tRNA reductase: 130798980, 130811419.
(3) (S)-4-Amino-5-oxopentanoate <=> 5-Aminolevulinate. 5-Aminolevulinate <=> (S)-4-Amino-5-oxopentanoate (R02272, EC 5.4.3.8). Catalysed by glutamate-1-semialdehyde 2,1-aminomutase: 130799934.
(4) 5-Aminolevulinate <=> Porphobilinogen. 2 5-Aminolevulinate <=> Porphobilinogen + 2 H2O (R00036, EC 4.2.1.24). Catalysed by porphobilinogen synthase: 130827390.
(5) Porphobilinogen <=> Hydroxymethylbilane. 4 Porphobilinogen + H2O <=> Hydroxymethylbilane + 4 Ammonia (R00084, EC 2.5.1.61). Catalysed by hydroxymethylbilane synthase: 130800635, 130818849.
(6) Hydroxymethylbilane <=> Uroporphyrinogen III. Hydroxymethylbilane <=> Uroporphyrinogen III + H2O (R03165, EC 4.2.1.75). Catalysed by uroporphyrinogen-III synthase: 130797240.
(7) Uroporphyrinogen III <=> Coproporphyrinogen III. Uroporphyrinogen III <=> Coproporphyrinogen III + 4 CO2 (R03197, EC 4.1.1.37). Catalysed by uroporphyrinogen decarboxylase: 130804276, 130816106, 130824340.
(8) Coproporphyrinogen III <=> Protoporphyrinogen IX. Coproporphyrinogen III + Oxygen <=> Protoporphyrinogen IX + 2 CO2 + 2 H2O (R03220, EC 1.3.3.3). Catalysed by coproporphyrinogen III oxidase: 130805140.
(9) Protoporphyrinogen IX <=> Protoporphyrin. Protoporphyrinogen IX + 3 Oxygen <=> Protoporphyrin + 3 Hydrogen peroxide (R03222, EC 1.3.3.4). Catalysed by protoporphyrinogen/coproporphyrinogen III oxidase: 130798309, 130818708.
(10) Protoporphyrin <=> Heme. Protoporphyrin + Fe2+ <=> Heme + 2 H+ (R00310, EC 4.98.1.1). Catalysed by protoporphyrin/coproporphyrin ferrochelatase: 130797710, 130824112.
